A KEGG organism pathway
Organism: Klebsiella sp. LTGPAF-6F (Prokaryotes > Bacteria > Enterobacteria > Klebsiella)
Projected from a reference pathway through KEGG orthologs, so not all of it need apply to this organism.

Reaction sequence 1 (genes listed for only part of it):
(1) L-Glutamate => 4-Aminobutanoate. Reaction R00261. No gene is listed for this step.
(2) 4-Aminobutanoate <=> Succinate semialdehyde. 4-Aminobutanoate + 2-Oxoglutarate <=> Succinate semialdehyde + L-Glutamate (R01648, EC 2.6.1.19). Catalysed by 4-aminobutyrate aminotransferase: BJF97_27065.
(3) Succinate semialdehyde => Succinate. Succinate semialdehyde + NAD+ + H2O <=> Succinate + NADH + H+ (R00713, EC 1.2.1.16, 1.2.1.24). Catalysed by succinate-semialdehyde dehydrogenase / glutarate-semialdehyde dehydrogenase: BJF97_04245, BJF97_06140; succinate-semialdehyde dehydrogenase: BJF97_15460. Alternatively: Succinate semialdehyde + NADP+ + H2O <=> Succinate + NADPH + H+ (R00714, EC 1.2.1.16, 1.2.1.79). Catalysed by succinate-semialdehyde dehydrogenase / glutarate-semialdehyde dehydrogenase: BJF97_04245, BJF97_06140; succinate-semialdehyde dehydrogenase: BJF97_15460.

Further reactions:
L-Glutamate <=> Ammonia + 2-Oxoglutarate. L-Glutamate + NAD+ + H2O <=> 2-Oxoglutarate + Ammonia + NADH + H+ (R00243, EC 1.4.1.3). Catalysed by glutamate dehydrogenase (NAD(P)+): BJF97_12990, BJF97_13740.
L-Glutamate <=> Ammonia + 2-Oxoglutarate. L-Glutamate + NADP+ + H2O <=> 2-Oxoglutarate + Ammonia + NADPH + H+ (R00248, EC 1.4.1.13, 1.4.1.3, 1.4.1.4). Catalysed by glutamate dehydrogenase (NAD(P)+): BJF97_12990, BJF97_13740; glutamate dehydrogenase (NADP+): BJF97_12430; glutamate synthase (NADPH) large chain: BJF97_26045; glutamate synthase (NADPH) small chain: BJF97_26050.
L-Glutamine + 2-Oxoglutarate => L-Glutamate. 2 L-Glutamate + NADP+ <=> L-Glutamine + 2-Oxoglutarate + NADPH + H+ (R00114, EC 1.4.1.13). Catalysed by glutamate synthase (NADPH) large chain: BJF97_26045; glutamate synthase (NADPH) small chain: BJF97_26050.
L-Glutamate => L-Glutamine. ATP + L-Glutamate + Ammonia <=> ADP + Orthophosphate + L-Glutamine (R00253, EC 6.3.1.2). Catalysed by glutamine synthetase: BJF97_00125.
L-Glutamine => Ammonia + L-Glutamate. L-Glutamine + H2O <=> L-Glutamate + Ammonia (R00256, EC 3.5.1.2, 6.3.5.5). Catalysed by glutaminase: BJF97_08990, BJF97_15455; carbamoyl-phosphate synthase large subunit: BJF97_04940; carbamoyl-phosphate synthase small subunit: BJF97_04935.
L-Glutamine => Carbamoyl phosphate. 2 ATP + L-Glutamine + HCO3- + H2O <=> 2 ADP + Orthophosphate + L-Glutamate + Carbamoyl phosphate (R00575, EC 6.3.5.5). Catalysed by carbamoyl-phosphate synthase large subunit: BJF97_04940; carbamoyl-phosphate synthase small subunit: BJF97_04935.
2-Oxoglutaramate => 2-Oxoglutarate. 2-Oxoglutaramate + H2O <=> 2-Oxoglutarate + Ammonia (R00269, EC 3.5.1.3). Catalysed by omega-amidase: BJF97_05980.
L-Glutamine => D-Glucosamine 6-phosphate. L-Glutamine + D-Fructose 6-phosphate <=> L-Glutamate + D-Glucosamine 6-phosphate (R00768, EC 2.6.1.16). Catalysed by glutamine---fructose-6-phosphate transaminase (isomerizing): BJF97_28835.
L-Glutamine => 5-Phosphoribosylamine. 5-Phosphoribosylamine + Diphosphate + L-Glutamate <=> L-Glutamine + 5-Phospho-alpha-D-ribose 1-diphosphate + H2O (R01072, EC 2.4.2.14). Catalysed by amidophosphoribosyltransferase: BJF97_20725.
(S)-1-Pyrroline-5-carboxylate <=> L-Glutamate. (S)-1-Pyrroline-5-carboxylate + NAD+ + 2 H2O <=> L-Glutamate + NADH + H+ (R00707, EC 1.2.1.88). Catalysed by RHH-type transcriptional regulator, proline utilization regulon repressor / proline dehydrogenase / delta 1-pyrroline-5-carboxylate dehydrogenase: putA (BJF97_11295).
(S)-1-Pyrroline-5-carboxylate <=> L-Glutamate. (S)-1-Pyrroline-5-carboxylate + NADP+ + 2 H2O <=> L-Glutamate + NADPH + H+ (R00708, EC 1.2.1.88). Catalysed by RHH-type transcriptional regulator, proline utilization regulon repressor / proline dehydrogenase / delta 1-pyrroline-5-carboxylate dehydrogenase: putA.
L-Alanine <=> Pyruvate. L-Alanine + 2-Oxoglutarate <=> Pyruvate + L-Glutamate (R00258, EC 2.6.1.2). Catalysed by alanine-synthesizing transaminase: BJF97_20580.
2-Oxosuccinamate => Oxaloacetate. 2-Oxosuccinamate + H2O <=> Oxaloacetate + Ammonia (R00348, EC 3.5.1.3). Catalysed by omega-amidase: BJF97_05980.
L-Aspartate <=> Oxaloacetate. L-Aspartate + 2-Oxoglutarate <=> Oxaloacetate + L-Glutamate (R00355, EC 2.6.1.1). Catalysed by aspartate aminotransferase: BJF97_07620, BJF97_10715, BJF97_13020; aspartate aminotransferase: BJF97_10435.
L-Aspartate => Oxaloacetate. L-Aspartate + H2O + Oxygen <=> Oxaloacetate + Ammonia + Hydrogen peroxide (R00357, EC 1.4.3.16). Catalysed by L-aspartate oxidase: BJF97_21735.
L-Aspartate => L-Asparagine. ATP + L-Aspartate + Ammonia <=> AMP + Diphosphate + L-Asparagine (R00483, EC 6.3.1.1). Catalysed by aspartate--ammonia ligase: BJF97_28915.
L-Asparagine => L-Aspartate. L-Asparagine + H2O <=> L-Aspartate + Ammonia (R00485, EC 3.5.1.1). Catalysed by L-asparaginase: BJF97_12400; L-asparaginase / beta-aspartyl-peptidase: BJF97_09650.
L-Aspartate => Fumarate. L-Aspartate <=> Fumarate + Ammonia (R00490, EC 4.3.1.1). Catalysed by aspartate ammonia-lyase: BJF97_03050.
L-Aspartate <=> L-Asparagine. ATP + L-Aspartate + L-Glutamine + H2O <=> AMP + Diphosphate + L-Asparagine + L-Glutamate (R00578, EC 6.3.5.4). Catalysed by asparagine synthase (glutamine-hydrolysing): asnB (BJF97_08695).
L-Aspartate => N6-(1,2-Dicarboxyethyl)-AMP. GTP + IMP + L-Aspartate <=> GDP + Orthophosphate + N6-(1,2-Dicarboxyethyl)-AMP (R01135, EC 6.3.4.4). Catalysed by adenylosuccinate synthase: BJF97_03280.
N6-(1,2-Dicarboxyethyl)-AMP => Fumarate. N6-(1,2-Dicarboxyethyl)-AMP <=> Fumarate + AMP (R01083, EC 4.3.2.2). Catalysed by adenylosuccinate lyase: BJF97_11825.
L-Aspartate => N-Carbamoyl-L-aspartate. Carbamoyl phosphate + L-Aspartate <=> Orthophosphate + N-Carbamoyl-L-aspartate (R01397, EC 2.1.3.2). Catalysed by aspartate carbamoyltransferase catalytic subunit: BJF97_03685; aspartate carbamoyltransferase regulatory subunit: BJF97_03680.
L-Aspartate => N-(L-Arginino)succinate. ATP + L-Citrulline + L-Aspartate <=> AMP + Diphosphate + N-(L-Arginino)succinate (R01954, EC 6.3.4.5). Catalysed by argininosuccinate synthase: BJF97_25855.
N-(L-Arginino)succinate => Fumarate. N-(L-Arginino)succinate <=> Fumarate + L-Arginine (R01086, EC 4.3.2.1). Catalysed by argininosuccinate lyase: BJF97_00650.

Name of this pathway: Alanine, aspartate and glutamate metabolism - Klebsiella sp. LTGPAF-6F
KEGG pathway kll00250
Class: Metabolism > Amino acid metabolism
